Pathway: Tryptophan metabolism - Nocardioides sp. LMS-CY
KEGG pathway nocl00380
Organism: Nocardioides sp. LMS-CY (Prokaryotes > Bacteria > Actinomycetota > Nocardioides)
The steps and any description are KEGG's general ones. This genome's genes are matched to them by orthology.
Only part of this genome's gene assignments is listed here.
Class: Metabolism > Amino acid metabolism

[Reactions]
- 3-Hydroxyanthranilate => Cinnavalininate. 2 3-Hydroxyanthranilate + 4 Oxygen <=> Cinnavalininate + 2 Superoxide + 2 Hydrogen peroxide + 2 H+ (R02670, EC 1.11.1.21). Catalysed by catalase-peroxidase: katG (KM427_17400).
- Indole-3-acetaldehyde => Indole-3-acetate. Indole-3-acetaldehyde + NAD+ + H2O <=> Indole-3-acetate + NADH + H+ (R02678, EC 1.2.1.3). Catalysed by aldehyde dehydrogenase (NAD+): KM427_07545.
- (Indol-3-yl)acetamide => Indole-3-acetate. (Indol-3-yl)acetamide + H2O <=> Indole-3-acetate + Ammonia (R03096, EC 3.5.1.4). Catalysed by amidase: KM427_04595.
- 3-Hydroxykynurenamine => 4,8-Dihydroxyquinoline. 3-Hydroxykynurenamine + Oxygen <=> 4,8-Dihydroxyquinoline + Ammonia + Hydrogen peroxide (R04907, EC 1.4.3.4). Catalysed by monoamine oxidase: KM427_05690.
- 2-Oxoadipate => Glutaryl-CoA. 2-Oxoadipate + CoA + NAD+ <=> Glutaryl-CoA + CO2 + NADH + H+ (R01933, EC 1.2.1.-). Catalysed by dihydrolipoyl dehydrogenase: lpdA (KM427_15700), lpdA (KM427_15950), lpdA (KM427_19520).
- Crotonoyl-CoA => (S)-3-Hydroxybutanoyl-CoA. (S)-3-Hydroxybutanoyl-CoA <=> Crotonoyl-CoA + H2O (R03026, EC 4.2.1.17). Catalysed by enoyl-CoA hydratase: KM427_17860, KM427_19025, KM427_20975; 3-hydroxyacyl-CoA dehydrogenase / enoyl-CoA hydratase / 3-hydroxybutyryl-CoA epimerase: KM427_24580.
- (S)-3-Hydroxybutanoyl-CoA => Acetoacetyl-CoA. (S)-3-Hydroxybutanoyl-CoA + NAD+ <=> Acetoacetyl-CoA + NADH + H+ (R01975, EC 1.1.1.35). Catalysed by 3-hydroxyacyl-CoA dehydrogenase / enoyl-CoA hydratase / 3-hydroxybutyryl-CoA epimerase: KM427_24580.
- Acetoacetyl-CoA => Acetyl-CoA. 2 Acetyl-CoA <=> CoA + Acetoacetyl-CoA (R00238, EC 2.3.1.9). Catalysed by acetyl-CoA C-acetyltransferase: KM427_09235.
- 5-Hydroxykynurenamine => 4,6-Dihydroxyquinoline. 5-Hydroxykynurenamine + H2O + Oxygen <=> 4,6-Dihydroxyquinoline + Ammonia + Hydrogen peroxide + H2O (R04908, EC 1.4.3.4). Catalysed by monoamine oxidase: KM427_05690.
- Serotonin => 5-Hydroxyindoleacetaldehyde. Serotonin + H2O + Oxygen <=> 5-Hydroxyindoleacetaldehyde + Ammonia + Hydrogen peroxide (R02908, EC 1.4.3.4). Catalysed by monoamine oxidase: KM427_05690.
- 5-Hydroxyindoleacetaldehyde => 5-Hydroxyindoleacetate. 5-Hydroxyindoleacetaldehyde + NAD+ + H2O <=> 5-Hydroxyindoleacetate + H+ + NADH (R04903, EC 1.2.1.3). Catalysed by aldehyde dehydrogenase (NAD+): KM427_07545.
- Tryptamine => Indole-3-acetaldehyde. Tryptamine + H2O + Oxygen <=> Indole-3-acetaldehyde + Ammonia + Hydrogen peroxide (R02173, EC 1.4.3.4). Catalysed by monoamine oxidase: KM427_05690.
